Streptomycin biosynthesis - Xanthomonas citri pv. citri NT17
KEGG pathway xcn00521
Organism: Xanthomonas citri pv. citri NT17 (Prokaryotes > Bacteria > other Gammaproteobacteria > Xanthomonas)
Derived from the reference map by orthology, which does not show that the pathway is active here.
Class: Metabolism > Biosynthesis of other secondary metabolites

dTDP-L-Rha biosynthesis, Glc-1P => dTDP-L-Rha (module M00793, complete in this genome):
1) D-Glucose 1-phosphate => dTDP-glucose. dTTP + D-Glucose 1-phosphate <=> Diphosphate + dTDP-glucose (R02328, EC 2.7.7.24). Catalysed by glucose-1-phosphate thymidylyltransferase: J169_03766.
2) dTDP-glucose => dTDP-4-oxo-6-deoxy-D-glucose. dTDP-glucose <=> dTDP-4-oxo-6-deoxy-D-glucose + H2O (R06513, EC 4.2.1.46). Catalysed by dTDP-glucose 4,6-dehydratase: J169_03767.
3) dTDP-4-oxo-6-deoxy-D-glucose <=> dTDP-4-dehydro-beta-L-rhamnose (R06514, EC 5.1.3.13). Catalysed by dTDP-4-dehydrorhamnose 3,5-epimerase: J169_03765.
4) dTDP-4-dehydro-beta-L-rhamnose => dTDP-L-rhamnose. dTDP-L-rhamnose + NADP+ <=> dTDP-4-dehydro-beta-L-rhamnose + NADPH + H+ (R02777, EC 1.1.1.133). Catalysed by dTDP-4-dehydrorhamnose reductase: J169_03764.

Further reactions:
D-Glucose 1-phosphate <=> D-Glucose 6-phosphate (R08639, EC 5.4.2.2). Catalysed by phosphomannomutase / phosphoglucomutase: J169_04088, J169_03761.
1D-myo-Inositol 3-phosphate => myo-Inositol. 1D-myo-Inositol 3-phosphate + H2O <=> myo-Inositol + Orthophosphate (R01187, EC 3.1.3.25). Catalysed by myo-inositol-1(or 4)-monophosphatase: J169_02554.
D-Glucose => D-Glucose 6-phosphate. ATP + D-Glucose <=> ADP + D-Glucose 6-phosphate (R00299, EC 2.7.1.2). Catalysed by glucokinase: J169_03300, J169_03254, J169_02226.

Modules complete in this genome:
dTDP-L-Rha biosynthesis, Glc-1P => dTDP-L-Rha (M00793)
